"Branch-chain amino acids metabolism, Valine, leucine and isoleucine biosynthesis" in an organism or community that the file does not name
Subsystem of iPfu, Genome-scale metabolic model of Pyrococcus furiosus Strain DSM 3638 (zhanglab/GEM-iPfu), a genome-scale metabolic model of an organism or community that the file does not name. It holds 3 reactions and 5 genes.

reaction | equation | compartment | EC | gene rule | PMID
R03898: 2-methylmaleate hydratase | H2O + Citraconic acid <-> D-erythro-3-Methylmalate | cytosol | 4.2.1.35 | (PF1680 and PF1679) or (PF0939 and PF0938) | 17767731, 17449626
R00994: (2R,3S)-3-methylmalate:NAD+ oxidoreductase | NAD + D-erythro-3-Methylmalate -> NADH + CO2 + Proton (H+) + 2-Oxobutanoate | cytosol | 1.1.1.85 | PF0940 | -
R07399: (R)-Citramalate synthase | H2O + Pyruvate (Pyr) + Acetyl-CoA (AcCoA) <-> Coenzyme A (CoA) + D-Citramalate | cytosol | 2.3.1.182 | - | -

Genes: PF0940, PF1680, PF1679, PF0939, PF0938